One subsystem of Path2Models BMID000000140424, a genome-scale metabolic model of Synechococcus sp. (strain JA-2-3B'a(2-13)): 2 reactions and 3 genes.
The model assigns no subsystems; reactions are grouped by the KEGG pathway of their KEGG reaction, so a group may be only a fragment of its pathway. Arrows are two-way because the pipeline did not curate directions.

- H(+) + NADH(2-) + aldehyde <-> NAD(+) + a primary alcohol in the intracellular. primary_alcohol:NAD+ oxidoreductase (EC 1.1.1.1, 1.1.1.71), encoded by CYB_0241 or CYB_0338. KEGG R00623, R07326.
- diphosphate(3-) + AMP + palmitoyl-CoA <-> palmitate + CoA + ATP in the intracellular. Palmitate:CoA ligase (AMP-forming) (EC 6.2.1.12, 6.2.1.3), encoded by CYB_2181. KEGG R01280.

Subsystem: Fatty acid degradation